m9-EX_glc__D_e:10.0-deletion_CraContext_Model (extrevaro/e-merlin), a genome-scale metabolic model of Escherichia coli str. K-12 substr. MG1655: subsystems with one or two reactions
The model file names no subsystems; reactions are grouped by the subsystem or pathway that their identifiers have in BiGG, VMH, KEGG or MetaCyc, so a group may be only a fragment of its pathway.

1. Catalase, EC 1.11.1.21, 1.11.1.6
   2 Hydrogen peroxide → 2 H2O + O2  (cytosol)
   Genes: katE [b1732] or katG [b3942] Closed in the default model.
Subsystem: ROS Detoxification

1. Betaine-aldehyde dehydrogenase, EC 1.2.1.8
   Betaine aldehyde + H2O + NAD+ → Glycine betaine + 2 H+ + NADH  (cytosol)
   Genes: betB [b0312]
Subsystem: Glycine, serine and threonine metabolism

1. Betaine-aldehyde dehydrogenase, EC 1.2.1.8
   Betaine aldehyde + H2O + NADP+ → Glycine betaine + 2 H+ + NADPH  (cytosol)
   Genes: betB [b0312]
Subsystem: Alternate Carbon and Nitrogen source, Amines and Polyamines Metabolism

1. Choline dehydrogenase, EC 1.1.1, 1.1.1.1
   Choline C5H14NO + NAD+ → Betaine aldehyde + H+ + NADH  (cytosol)
   Genes: betA [b0311]
Subsystem: Other Amino Acid Metabolism

1. Flavodoxin reductase (NADPH)
   2 Flavodoxin semi oxidized + NADPH → 2 Flavodoxin reduced + H+ + NADP+  (cytosol)
   Genes: (fldA [b0684] and fpr [b3924]) or (fldB [b2895] and fpr [b3924])
Subsystem: Iron uptake and metabolism

1. HCO3 equilibration reaction, EC 4.2.1.1
   CO2 + H2O ⇌ H+ + Bicarbonate  (cytosol)
   Genes: can [b0126] or cynT [b0339]
Subsystem: Butanoate metabolism

1. Selenophosphate synthase, EC 2.7.9.3
   ATP C10H12N5O13P3 + H2O + Selenide → AMP C10H12N5O7P + Phosphate + Selenophosphate  (cytosol)
   Genes: selD [b1764]
Subsystem: Selenoamino acid metabolism